BiGGr 562_46745: Transport, Inner Membrane (part 3 of 3)
Organism: Escherichia coli (genome 562.46745)
365 reactions and 279 genes.
The model file names no subsystems; reactions are grouped by the subsystem or pathway that their identifiers have in BiGG, VMH, KEGG or MetaCyc, so a group may be only a fragment of its pathway.

- Phosphatidylethanolamine (ditetradec-7-enoyl, n-C14:1) [cytosol] + ATP(4-) [cytosol] + H2O [cytosol] → Phosphatidylethanolamine (ditetradec-7-enoyl, n-C14:1) [periplasm] + ADP(3-) [cytosol] + hydron [cytosol] + phosphate [cytosol]. Phosphatidylethanolamine transport via ABC system (n-C14:1, periplasm), encoded by JBPOLEAL_03664.
- ATP(4-) [cytosol] + H2O [cytosol] + 1,2-dihexadecanoyl-sn-glycero-3-phosphoethanolamine zwitterion [cytosol] → ADP(3-) [cytosol] + hydron [cytosol] + 1,2-dihexadecanoyl-sn-glycero-3-phosphoethanolamine zwitterion [periplasm] + phosphate [cytosol]. phosphatidylethanolamine transport via ABC system (n-C16:0, periplasm), encoded by JBPOLEAL_03664.
- Phosphatidylethanolamine (dihexadec-9enoyl, n-C16:1) [cytosol] + ATP(4-) [cytosol] + H2O [cytosol] → Phosphatidylethanolamine (dihexadec-9enoyl, n-C16:1) [periplasm] + ADP(3-) [cytosol] + hydron [cytosol] + phosphate [cytosol]. Phosphatidylethanolamine transport via ABC system (n-C16:1, periplasm), encoded by JBPOLEAL_03664.
- Phosphatidylglycerol (ditetradecanoyl, n-C14:0) [cytosol] + ATP(4-) [cytosol] + H2O [cytosol] → Phosphatidylglycerol (ditetradecanoyl, n-C14:0) [periplasm] + ADP(3-) [cytosol] + hydron [cytosol] + phosphate [cytosol]. Phosphatidylglycerol transport via ABC system (n-C14:0, periplasm), encoded by JBPOLEAL_03664.
- Phosphatidylglycerol (ditetradec-7-enoyl, n-C14:1) [cytosol] + ATP(4-) [cytosol] + H2O [cytosol] → Phosphatidylglycerol (ditetradec-7-enoyl, n-C14:1) [periplasm] + ADP(3-) [cytosol] + hydron [cytosol] + phosphate [cytosol]. Phosphatidylglycerol transport via ABC system (n-C14:1, periplasm), encoded by JBPOLEAL_03664.
- 1,2 ditetradecanoylglycerol [periplasm] → 1,2 ditetradecanoylglycerol [cytosol]. 1,2 diacylglycerol transport via flipping (periplasm to cytoplasm, n-C14:0), no gene assigned.
- Phosphatidylglycerol (dioctadecanoyl, n-C18:0) [cytosol] + ATP(4-) [cytosol] + H2O [cytosol] → Phosphatidylglycerol (dioctadecanoyl, n-C18:0) [periplasm] + ADP(3-) [cytosol] + hydron [cytosol] + phosphate [cytosol]. Phosphatidylglycerol transport via ABC system (n-C18:0, periplasm), encoded by JBPOLEAL_03664.
- 1,2-dipalmitoyl-sn-glycerol [periplasm] → 1,2-dipalmitoyl-sn-glycerol [cytosol]. 1,2 diacylglycerol transport via flipping (periplasm to cytoplasm, n-C16:0), no gene assigned.
- Phosphatidylglycerol (dioctadec-11-enoyl, n-C18:1) [cytosol] + ATP(4-) [cytosol] + H2O [cytosol] → Phosphatidylglycerol (dioctadec-11-enoyl, n-C18:1) [periplasm] + ADP(3-) [cytosol] + hydron [cytosol] + phosphate [cytosol]. Phosphatidylglycerol transport via ABC system (n-C18:1, periplasm), encoded by JBPOLEAL_03664.
- Phosphatidylglycerophosphate (ditetradec-7-enoyl, n-C14:1) [cytosol] + ATP(4-) [cytosol] + H2O [cytosol] → Phosphatidylglycerophosphate (ditetradec-7-enoyl, n-C14:1) [periplasm] + ADP(3-) [cytosol] + hydron [cytosol] + phosphate [cytosol]. Phosphatidylglycerophosphate transport via ABC system (n-C14:1, periplasm), encoded by JBPOLEAL_03664.
- Phosphatidylglycerophosphate (dihexadecanoyl, n-C16:0) [cytosol] + ATP(4-) [cytosol] + H2O [cytosol] → Phosphatidylglycerophosphate (dihexadecanoyl, n-C16:0) [periplasm] + ADP(3-) [cytosol] + hydron [cytosol] + phosphate [cytosol]. Phosphatidylglycerophosphate transport via ABC system (n-C16:0, periplasm), encoded by JBPOLEAL_03664.
- 1,2-dioctadecanoyl-sn-glycerol [periplasm] → 1,2-dioctadecanoyl-sn-glycerol [cytosol]. 1,2 diacylglycerol transport via flipping (periplasm to cytoplasm, n-C18:0), no gene assigned.
- Phosphatidylglycerophosphate (dioctadecanoyl, n-C18:0) [cytosol] + ATP(4-) [cytosol] + H2O [cytosol] → Phosphatidylglycerophosphate (dioctadecanoyl, n-C18:0) [periplasm] + ADP(3-) [cytosol] + hydron [cytosol] + phosphate [cytosol]. Phosphatidylglycerophosphate transport via ABC system (n-C18:0, periplasm), encoded by JBPOLEAL_03664.
- ATP(4-) [cytosol] + H2O [cytosol] + 1,2-dimyrsitoylphosphatidate(2-) [cytosol] → ADP(3-) [cytosol] + hydron [cytosol] + 1,2-dimyrsitoylphosphatidate(2-) [periplasm] + phosphate [cytosol]. phosphatidate transport via ABC system (n-C14:0, periplasm), encoded by JBPOLEAL_03664.
- 1,2-dilauroyl-sn-glycerol [periplasm] → 1,2-dilauroyl-sn-glycerol [cytosol]. 1,2 diacylglycerol transport via flipping (periplasm to cytoplasm, n-C12:0), no gene assigned.
- Phosphatidylglycerol (didodecanoyl, n-C12:0) [cytosol] + ATP(4-) [cytosol] + H2O [cytosol] → Phosphatidylglycerol (didodecanoyl, n-C12:0) [periplasm] + ADP(3-) [cytosol] + hydron [cytosol] + phosphate [cytosol]. Phosphatidylglycerol transport via ABC system (n-C12:0, periplasm), encoded by JBPOLEAL_03664.
- Phosphatidylethanolamine (ditetradecanoyl, n-C14:0) [cytosol] + ATP(4-) [cytosol] + H2O [cytosol] → Phosphatidylethanolamine (ditetradecanoyl, n-C14:0) [periplasm] + ADP(3-) [cytosol] + hydron [cytosol] + phosphate [cytosol]. Phosphatidylethanolamine transport via ABC system (n-C14:0, periplasm), encoded by JBPOLEAL_03664.
- PE(0:0/14:0) [periplasm] → PE(0:0/14:0) [cytosol]. 2-Acyl-sn-glycero-3-phosphoethanolamine (n-C14:0) transporter via facilitated diffusion (periplasm), encoded by JBPOLEAL_00998.
- 2-hexadecanoyl-sn-glycero-3-phosphoethanolamine zwitterion [periplasm] → 2-hexadecanoyl-sn-glycero-3-phosphoethanolamine zwitterion [cytosol]. 2-Acyl-sn-glycero-3-phosphoethanolamine (n-C16:0) transporter via facilitated diffusion (periplasm), encoded by JBPOLEAL_00998.
- 2-octadecanoyl-sn-glycero-3-phosphoethanolamine [periplasm] → 2-octadecanoyl-sn-glycero-3-phosphoethanolamine [cytosol]. 2-Acyl-sn-glycero-3-phosphoethanolamine (n-C18:0) transporter via facilitated diffusion (periplasm), encoded by JBPOLEAL_00998.
- 2-Acyl-sn-glycero-3-phosphoethanolamine (n-C14:1) [periplasm] → 2-Acyl-sn-glycero-3-phosphoethanolamine (n-C14:1) [cytosol]. 2-Acyl-sn-glycero-3-phosphoethanolamine (n-C14:1) transporter via facilitated diffusion (periplasm), encoded by JBPOLEAL_00998.
- 2-Acyl-sn-glycero-3-phosphoethanolamine (n-C16:1) [periplasm] → 2-Acyl-sn-glycero-3-phosphoethanolamine (n-C16:1) [cytosol]. 2-Acyl-sn-glycero-3-phosphoethanolamine (n-C16:1) transporter via facilitated diffusion (periplasm), encoded by JBPOLEAL_00998.
- 2-hexadec-9-enoyl-sn-glycerol 3-phosphate [periplasm] → 2-hexadec-9-enoyl-sn-glycerol 3-phosphate [cytosol]. 2-Acyl-sn-glycero-3-phosphatidate (n-C16:1) transporter via facilitated diffusion (periplasm), encoded by JBPOLEAL_00998.
- 2-octadec-11-enoyl-sn-glycerol 3-phosphate [periplasm] → 2-octadec-11-enoyl-sn-glycerol 3-phosphate [cytosol]. 2-Acyl-sn-glycero-3-phosphatidate (n-C18:1) transporter via facilitated diffusion (periplasm), encoded by JBPOLEAL_00998.
- 2-Acyl-sn-glycero-3-phosphoglycerol (n-C12:0) [periplasm] → 2-Acyl-sn-glycero-3-phosphoglycerol (n-C12:0) [cytosol]. 2-Acyl-sn-glycero-3-phosphoglycerol (n-C12:0) transporter via facilitated diffusion (periplasm), encoded by JBPOLEAL_00998.
- 1,2-ditetradec-7-enoyl-sn-glycerol 3-phosphate [cytosol] + ATP(4-) [cytosol] + H2O [cytosol] → 1,2-ditetradec-7-enoyl-sn-glycerol 3-phosphate [periplasm] + ADP(3-) [cytosol] + hydron [cytosol] + phosphate [cytosol]. Phosphatidate transport via ABC system (n-C14:1, periplasm), encoded by JBPOLEAL_03664.
- 1,2-dihexadec-9-enoyl-sn-glycerol 3-phosphate [cytosol] + ATP(4-) [cytosol] + H2O [cytosol] → 1,2-dihexadec-9-enoyl-sn-glycerol 3-phosphate [periplasm] + ADP(3-) [cytosol] + hydron [cytosol] + phosphate [cytosol]. Phosphatidate transport via ABC system (n-C16:1, periplasm), encoded by JBPOLEAL_03664.
- 1,2-dioctadecanoyl-sn-glycerol 3-phosphate [cytosol] + ATP(4-) [cytosol] + H2O [cytosol] → 1,2-dioctadecanoyl-sn-glycerol 3-phosphate [periplasm] + ADP(3-) [cytosol] + hydron [cytosol] + phosphate [cytosol]. Phosphatidate transport via ABC system (n-C18:0, periplasm), encoded by JBPOLEAL_03664.
- Phosphatidylethanolamine (didodecanoyl, n-C12:0) [cytosol] + ATP(4-) [cytosol] + H2O [cytosol] → Phosphatidylethanolamine (didodecanoyl, n-C12:0) [periplasm] + ADP(3-) [cytosol] + hydron [cytosol] + phosphate [cytosol]. Phosphatidylethanolamine transport via ABC system (n-C12:0, periplasm), encoded by JBPOLEAL_03664.
- ATP(4-) [cytosol] + H2O [cytosol] + 1,2-distearoylphosphatidylethanolamine zwitterion [cytosol] → ADP(3-) [cytosol] + hydron [cytosol] + 1,2-distearoylphosphatidylethanolamine zwitterion [periplasm] + phosphate [cytosol]. phosphatidylethanolamine transport via ABC system (n-C18:0, periplasm), encoded by JBPOLEAL_03664.
- Protein disulfide isomerase II (oxidized) [periplasm] + Fused thiol:disulfide interchange protein (reduced) [cytosol] → Protein disulfide isomerase II (reduced) [periplasm] + Fused thiol:disulfide interchange protein (oxidized) [cytosol]. Thiol:disulfide reductase (DsbC), encoded by JBPOLEAL_00921 and JBPOLEAL_04913.
- ATP(4-) [cytosol] + L-cysteinylglycine zwitterion [periplasm] + H2O [cytosol] → ADP(3-) [cytosol] + L-cysteinylglycine zwitterion [cytosol] + hydron [cytosol] + phosphate [cytosol]. L-Cysteinylglycine (Cys-Gly) transport via ABC system (periplasm), encoded by JBPOLEAL_00253 and JBPOLEAL_00255 and JBPOLEAL_00254 and JBPOLEAL_00257 and JBPOLEAL_00256.
- 2-Acyl-sn-glycero-3-phosphoethanolamine (n-C18:1) [periplasm] → 2-Acyl-sn-glycero-3-phosphoethanolamine (n-C18:1) [cytosol]. 2-Acyl-sn-glycero-3-phosphoethanolamine (n-C18:1) transporter via facilitated diffusion (periplasm), encoded by JBPOLEAL_00998.
- 2-tetradecanoyl-sn-glycerol 3-phosphate [periplasm] → 2-tetradecanoyl-sn-glycerol 3-phosphate [cytosol]. 2-Acyl-sn-glycero-3-phosphatidate (n-C14:0) transporter via facilitated diffusion (periplasm), encoded by JBPOLEAL_00998.
- 2-hexadecanoyl-sn-glycerol 3-phosphate [periplasm] → 2-hexadecanoyl-sn-glycerol 3-phosphate [cytosol]. 2-Acyl-sn-glycero-3-phosphatidate (n-C16:0) transporter via facilitated diffusion (periplasm), encoded by JBPOLEAL_00998.
- 2-octadecanoyl-sn-glycerol 3-phosphate [periplasm] → 2-octadecanoyl-sn-glycerol 3-phosphate [cytosol]. 2-Acyl-sn-glycero-3-phosphatidate (n-C18:0) transporter via facilitated diffusion (periplasm), encoded by JBPOLEAL_00998.
- 2-tetradec-7-enoyl-sn-glycerol 3-phosphate [periplasm] → 2-tetradec-7-enoyl-sn-glycerol 3-phosphate [cytosol]. 2-Acyl-sn-glycero-3-phosphatidate (n-C14:1) transporter via facilitated diffusion (periplasm), encoded by JBPOLEAL_00998.
- Phosphatidylethanolamine (dioctadec-11-enoyl, n-C18:1) [cytosol] + ATP(4-) [cytosol] + H2O [cytosol] → Phosphatidylethanolamine (dioctadec-11-enoyl, n-C18:1) [periplasm] + ADP(3-) [cytosol] + hydron [cytosol] + phosphate [cytosol]. Phosphatidylethanolamine transport via ABC system (n-C18:1, periplasm), encoded by JBPOLEAL_03664.
- 1,2-di-palmitoleoyl-2-sn-glycerol [periplasm] → 1,2-di-palmitoleoyl-2-sn-glycerol [cytosol]. 1,2 diacylglycerol transport via flipping (periplasm to cytoplasm, n-C16:1), no gene assigned.
- 1,2-di-[(11Z)-octadecenoyl]glycerol [periplasm] → 1,2-di-[(11Z)-octadecenoyl]glycerol [cytosol]. 1,2 diacylglycerol transport via flipping (periplasm to cytoplasm, n-C18:1), no gene assigned.
- Fused thiol:disulfide interchange protein (reduced) [cytosol] + Periplasmic disulfide isomerase/thiol-disulphide oxidase (oxidized) [periplasm] → Fused thiol:disulfide interchange protein (oxidized) [cytosol] + Periplasmic disulfide isomerase/thiol-disulphide oxidase (reduced) [periplasm]. Thiol:disulfide reductase (DsbG), encoded by JBPOLEAL_04029 and JBPOLEAL_04913.
- sodium(1+) [periplasm] + propionate [periplasm] → sodium(1+) [cytosol] + propionate [cytosol]. Na+/Propionate symporter (periplasm), encoded by JBPOLEAL_03407.
- D-xylonate [periplasm] ⇌ D-xylonate [cytosol]. D-xylonate reversible tranposrt (periplasm), no gene assigned.
- 2-deoxy-D-glucopyranose [periplasm] + phosphonatoenolpyruvate [cytosol] → 2-deoxy-D-glucopyranose 6-phosphate(2-) [cytosol] + pyruvate [cytosol]. 2-Deoxy-D-glucose transport via PEP:Pyr PTS (periplasm), encoded by JBPOLEAL_01421 and JBPOLEAL_02160 and JBPOLEAL_02158 and JBPOLEAL_01420 and JBPOLEAL_02159.
- hydroquinone O-beta-D-glucopyranoside [periplasm] + phosphonatoenolpyruvate [cytosol] → arbutin 6-phosphate(2-) [cytosol] + pyruvate [cytosol]. arbutin transport via PEP:Pyr PTS (periplasm), encoded by JBPOLEAL_01124 and JBPOLEAL_01420 and JBPOLEAL_01421.
- pyridoxal [periplasm] → pyridoxal [cytosol]. pyridoxal import, no gene assigned.
- pyridoxine [periplasm] → pyridoxine [cytosol]. pyridoxine import, no gene assigned.
- pyridoxaminium(1+) [periplasm] → pyridoxaminium(1+) [cytosol]. pyridoxamine import, no gene assigned.
- N,N'-diacetylchitobiose [periplasm] + phosphonatoenolpyruvate [cytosol] → diacetylchitobiose-6'-phosphate(2-) [cytosol] + pyruvate [cytosol]. chitobiose transport via PEP:Pyr PTS (periplasm), encoded by (JBPOLEAL_02243 and JBPOLEAL_02244 and JBPOLEAL_02245) and JBPOLEAL_01421 and JBPOLEAL_01420.
- fluoride [cytosol] → fluoride [periplasm]. F- efflux transport, encoded by JBPOLEAL_04009.
- 3-sulfopropanediol(1-) [cytosol] → 3-sulfopropanediol(1-) [periplasm]. 2,3-dihydroxypropane 1-sulfonate transporter, encoded by JBPOLEAL_05198.
- 6-sulfo-alpha-D-quinovose(1-) [periplasm] → 6-sulfo-alpha-D-quinovose(1-) [cytosol]. sulfoquinovose transporter, encoded by JBPOLEAL_05199.
- (-)-quinic acid [periplasm] ⇌ (-)-quinic acid [cytosol]. Quinate transport (periplasm), no gene assigned.
- ATP(4-) [cytosol] + glycerol 2-phosphate(2-) [periplasm] + H2O [cytosol] → ADP(3-) [cytosol] + glycerol 2-phosphate(2-) [cytosol] + hydron [cytosol] + phosphate [cytosol]. sn-Glycerol 2-phosphate transport via ABC system (periplasm), encoded by JBPOLEAL_00387 and JBPOLEAL_00384 and JBPOLEAL_00386 and JBPOLEAL_00385.
- L-cystine [cytosol] → L-cystine [periplasm]. cystine efflux transport, encoded by JBPOLEAL_05120.
- FAD [cytosol] → FAD [periplasm]. FAD transporter, periplasm, encoded by JBPOLEAL_01934.
- Poly-?-1,6-N-acetyl-D-glucosamine [cytosol] → Poly-?-1,6-N-acetyl-D-glucosamine [periplasm]. Transport of poly-?-1,6-N-acetyl-D-glucosamine (poly-?-1,6-N-acetyl-D-glucosamine synthase), encoded by JBPOLEAL_03400 and JBPOLEAL_03399.
- pseudouridine [periplasm] → pseudouridine [cytosol]. pseudouridine transport via permease, encoded by JBPOLEAL_01667.
- methane [cytosol] → methane [periplasm]. Methane Transport(periplasm), no gene assigned.
- FMN [cytosol] → FMN [periplasm]. FMN transporter, periplasm, encoded by JBPOLEAL_01934.
- copper(1+) [cytosol] → copper(1+) [periplasm]. copper transport out via permease (no H+), encoded by JBPOLEAL_00529 or JBPOLEAL_04156 or JBPOLEAL_02787 or JBPOLEAL_04059 or JBPOLEAL_04890 or JBPOLEAL_00892 or JBPOLEAL_03778.
- CO2 [periplasm] ⇌ CO2 [cytosol]. CO2 transporter via diffusion (periplasm), spontaneous (no gene).
- acetaldehyde [periplasm] ⇌ acetaldehyde [cytosol]. acetaldehyde reversible transport (periplasm), spontaneous (no gene).
- formaldehyde [periplasm] ⇌ formaldehyde [cytosol]. formaldehyde transport via diffusion (periplasm), spontaneous (no gene).
- hydrogen sulfide [cytosol] → hydrogen sulfide [periplasm]. h2s transport (periplasm), spontaneous (no gene).
- dihydrogen [periplasm] ⇌ dihydrogen [cytosol]. hydrogen transport diffusion (periplasm), spontaneous (no gene).
- methanol [periplasm] ⇌ methanol [cytosol]. Methanol reversible transport via diffusion (periplasm), spontaneous (no gene).
- ethanol [periplasm] ⇌ ethanol [cytosol]. ethanol reversible transport via diffusion (periplasm), spontaneous (no gene).
- dimethyl sulfoxide [periplasm] ⇌ dimethyl sulfoxide [cytosol]. Dimethyl sulfoxide transport via diffusion (periplasm), spontaneous (no gene).
- aldehydo-D-allose [periplasm] + ATP(4-) [cytosol] + H2O [cytosol] → ADP(3-) [cytosol] + aldehydo-D-allose [cytosol] + hydron [cytosol] + phosphate [cytosol]. D-allose transport via ABC system (periplasm), encoded by GAP.
- 2-(alpha-D-mannosyl)-D-glycerate [periplasm] + phosphonatoenolpyruvate [cytosol] → 2-O-(6-phospho-alpha-D-mannosyl)-D-glycerate [cytosol] + pyruvate [cytosol]. 2-O-alpha-mannosyl-D-glycerate transport via PEP:Pyr PTS (periplasm), encoded by GAP.
- galactitol [periplasm] + phosphonatoenolpyruvate [cytosol] → galactitol 1-phosphate(2-) [cytosol] + pyruvate [cytosol]. Galactitol transport via PEP:Pyr PTS (periplasm), encoded by GAP.
- 2,3-diketogulonate [periplasm] + sodium(1+) [periplasm] → 2,3-diketogulonate [cytosol] + sodium(1+) [cytosol]. Na+/ 2,3-Dioxo-L-gulonate symport (periplasm), encoded by GAP.
- ATP(4-) [cytosol] + H2O [cytosol] + methylphosphonate(1-) [periplasm] → ADP(3-) [cytosol] + hydron [cytosol] + methylphosphonate(1-) [cytosol] + phosphate [cytosol]. methylpshophonic acid abc transporter, encoded by GAP.
- ATP(4-) [cytosol] + H2O [cytosol] + L-valine zwitterion [periplasm] → ADP(3-) [cytosol] + hydron [cytosol] + phosphate [cytosol] + L-valine zwitterion [cytosol]. L-valine transport via ABC system (periplasm), encoded by JBPOLEAL_00379 and JBPOLEAL_00380 and JBPOLEAL_00374 and JBPOLEAL_00381 and JBPOLEAL_00382.
- hydron [periplasm] + L-valine zwitterion [cytosol] → hydron [cytosol] + L-valine zwitterion [periplasm]. L-valine transport out via proton antiport (periplasm), encoded by (JBPOLEAL_01157 and JBPOLEAL_01158) or JBPOLEAL_04908.
- hydron [periplasm] + L-valine zwitterion [periplasm] → hydron [cytosol] + L-valine zwitterion [cytosol]. L-valine reversible transport via proton symport (periplasm), encoded by JBPOLEAL_04223.
- L-alanine [periplasm] + ATP(4-) [cytosol] + H2O [cytosol] → ADP(3-) [cytosol] + L-alanine [cytosol] + hydron [cytosol] + phosphate [cytosol]. L-alanine transport via ABC system (periplasm), encoded by JBPOLEAL_00382 and JBPOLEAL_00380 and JBPOLEAL_00381 and JBPOLEAL_00374 and JBPOLEAL_00379.
- L-alanine [cytosol] → L-alanine [periplasm]. L-alanine export via facilited diffusion, encoded by JBPOLEAL_01171.
- L-alanine [periplasm] + sodium(1+) [periplasm] → L-alanine [cytosol] + sodium(1+) [cytosol]. L-alanine transport in via sodium symport (periplasm), encoded by JBPOLEAL_04660.
- L-alanine [periplasm] + hydron [periplasm] → L-alanine [cytosol] + hydron [cytosol]. L-alanine transport in via proton symport (periplasm), encoded by JBPOLEAL_04840 or JBPOLEAL_04919.
- ATP(4-) [cytosol] + L-cysteine zwitterion [periplasm] + H2O [cytosol] → ADP(3-) [cytosol] + L-cysteine zwitterion [cytosol] + hydron [cytosol] + phosphate [cytosol]. L-cysteine uptake via ABC system (periplasm) (EC 3.6.3.21), encoded by JBPOLEAL_02058 and JBPOLEAL_02056 and JBPOLEAL_02059.
- ATP(4-) [cytosol] + L-cysteine zwitterion [cytosol] + H2O [cytosol] → ADP(3-) [cytosol] + L-cysteine zwitterion [periplasm] + hydron [cytosol] + phosphate [cytosol]. L-cysteine export via ABC system (cytoplasm to periplasm) (EC 3.6.3.21), encoded by JBPOLEAL_03689 and JBPOLEAL_03690.
- L-cysteine zwitterion [cytosol] → L-cysteine zwitterion [periplasm]. L-cysteine export via facilitated transport, encoded by JBPOLEAL_01260 or JBPOLEAL_02553.
- ATP(4-) [cytosol] + H2O [cytosol] + L-leucine zwitterion [periplasm] → ADP(3-) [cytosol] + hydron [cytosol] + L-leucine zwitterion [cytosol] + phosphate [cytosol]. L-leucine transport via ABC system (periplasm), encoded by (JBPOLEAL_00381 and JBPOLEAL_00374 and JBPOLEAL_00379 and JBPOLEAL_00382 and JBPOLEAL_00380) or (JBPOLEAL_00378 and JBPOLEAL_00380 and JBPOLEAL_00381 and JBPOLEAL_00379 and JBPOLEAL_00382).
- hydron [periplasm] + L-leucine zwitterion [cytosol] → hydron [cytosol] + L-leucine zwitterion [periplasm]. L-leucine transport out via proton antiport (periplasm), encoded by JBPOLEAL_02180 or JBPOLEAL_04908.
- hydron [periplasm] + L-leucine zwitterion [periplasm] → hydron [cytosol] + L-leucine zwitterion [cytosol]. L-leucine reversible transport via proton symport (periplasm), encoded by JBPOLEAL_04223.
- ATP(4-) [cytosol] + H2O [cytosol] + L-methionine [periplasm] → ADP(3-) [cytosol] + hydron [cytosol] + L-methionine [cytosol] + phosphate [cytosol]. L-methionine transport via ABC system (periplasm), encoded by JBPOLEAL_04470 and JBPOLEAL_04471 and JBPOLEAL_04469.
- hydron [periplasm] + L-methionine [cytosol] → hydron [cytosol] + L-methionine [periplasm]. L-methionine tranport out via proton antiport (periplasm), encoded by JBPOLEAL_02180 or JBPOLEAL_04908.
- sodium(1+) [periplasm] + L-serine [periplasm] → sodium(1+) [cytosol] + L-serine [cytosol]. L-serine via sodium symport (periplasm), encoded by JBPOLEAL_00729.
- L-serine [cytosol] → L-serine [periplasm]. L-serine export via facilitated transport, encoded by JBPOLEAL_02553.
- hydron [periplasm] + L-serine [periplasm] → hydron [cytosol] + L-serine [cytosol]. L-serine reversible transport via proton symport (periplasm), encoded by JBPOLEAL_01038 or JBPOLEAL_00704.
- ATP(4-) [cytosol] + H2O [cytosol] + L-isoleucine zwitterion [periplasm] → ADP(3-) [cytosol] + hydron [cytosol] + L-isoleucine zwitterion [cytosol] + phosphate [cytosol]. L-isoleucine transport via ABC system (periplasm), encoded by JBPOLEAL_00380 and JBPOLEAL_00381 and JBPOLEAL_00374 and JBPOLEAL_00379 and JBPOLEAL_00382.
- hydron [periplasm] + L-isoleucine zwitterion [cytosol] → hydron [cytosol] + L-isoleucine zwitterion [periplasm]. L-isoleucine transport out via proton antiport (periplasm), encoded by JBPOLEAL_04908.
- hydron [periplasm] + L-isoleucine zwitterion [periplasm] → hydron [cytosol] + L-isoleucine zwitterion [cytosol]. L-isoleucine reversible transport via proton symport (periplasm), encoded by JBPOLEAL_04223.
- ATP(4-) [cytosol] + H2O [cytosol] + spermidine(3+) [periplasm] → ADP(3-) [cytosol] + hydron [cytosol] + phosphate [cytosol] + spermidine(3+) [cytosol]. spermidine transport via ABC system (periplasm) (EC 3.6.3.31), encoded by (JBPOLEAL_03188 and JBPOLEAL_03121 and JBPOLEAL_03187 and JBPOLEAL_03120) or (JBPOLEAL_02653 and JBPOLEAL_02654 and JBPOLEAL_02655 and JBPOLEAL_02656).
- hydron [periplasm] + spermidine(3+) [cytosol] → hydron [cytosol] + spermidine(3+) [periplasm]. spermidine transport out via proton antiport (periplasm), encoded by JBPOLEAL_02386 and JBPOLEAL_02387.
- ATP(4-) [cytosol] + glutathionate(1-) [periplasm] + H2O [cytosol] → ADP(3-) [cytosol] + glutathionate(1-) [cytosol] + hydron [cytosol] + phosphate [cytosol]. Reduced glutathione via ABC system (periplasm), encoded by JBPOLEAL_03753 and JBPOLEAL_03754 and JBPOLEAL_03755 and JBPOLEAL_03752.
- ATP(4-) [cytosol] + glutathionate(1-) [cytosol] + H2O [cytosol] → ADP(3-) [cytosol] + glutathionate(1-) [periplasm] + hydron [cytosol] + phosphate [cytosol]. glutathione export via ABC system (cytoplasm to periplasm), encoded by JBPOLEAL_03690 and JBPOLEAL_03689.
- glycine [periplasm] + sodium(1+) [periplasm] → glycine [cytosol] + sodium(1+) [cytosol]. glycine transport in via sodium symport (periplasm), encoded by JBPOLEAL_04660.
- glycine [cytosol] ⇌ glycine [periplasm]. glycine transport via facillitated diffusion, encoded by JBPOLEAL_05142.
- glycine [periplasm] + hydron [periplasm] → glycine [cytosol] + hydron [cytosol]. glycine transport in via proton symport (periplasm), encoded by JBPOLEAL_02177 or JBPOLEAL_04840.
- beta-alanine [periplasm] + hydron [periplasm] → beta-alanine [cytosol] + hydron [cytosol]. beta-alanine transport in via proton symport (periplasm), encoded by JBPOLEAL_04840.
- D-alanine [periplasm] + hydron [periplasm] → D-alanine [cytosol] + hydron [cytosol]. D-alanine transport in via proton symport (periplasm), encoded by JBPOLEAL_04840.
- L-galactonate [periplasm] + hydron [periplasm] → L-galactonate [cytosol] + hydron [cytosol]. L-galactonate transport via proton symport (periplasm), encoded by JBPOLEAL_04713.
- hydron [periplasm] + thymine [cytosol] → hydron [cytosol] + thymine [periplasm]. thymine transport out via proton antiport (periplasm), no gene assigned.
- ethanolaminium(1+) [periplasm] + hydron [periplasm] → ethanolaminium(1+) [cytosol] + hydron [cytosol]. ethanolamine transport in via proton symport, no gene assigned.
- L-alanyl-L-glutamate(1-) [periplasm] + hydron [periplasm] → L-alanyl-L-glutamate(1-) [cytosol] + hydron [cytosol]. L-alanyl-L-glutamate transport in via proton symport (periplasm), encoded by JBPOLEAL_02348 or JBPOLEAL_00314 or JBPOLEAL_04919 or JBPOLEAL_03933.
- L-alanyl-D-glutamate(1-) [periplasm] + hydron [periplasm] → L-alanyl-D-glutamate(1-) [cytosol] + hydron [cytosol]. L-alanyl-D-glutamate transport in via proton symport (periplasm), encoded by JBPOLEAL_03933 or JBPOLEAL_02348 or JBPOLEAL_00314 or JBPOLEAL_04919.
- biotinate [periplasm] + hydron [periplasm] → biotinate [cytosol] + hydron [cytosol]. Biotin transport via proton symport (periplasm), no gene assigned.
- 3 hydron [periplasm] + D-tartrate(2-) [periplasm] → 3 hydron [cytosol] + D-tartrate(2-) [cytosol]. D-tartrate transport via proton symport (3 H) (periplasm), encoded by JBPOLEAL_04927.
- (2R,4S)-2-methyltetrahydrofuran-2,3,3,4-tetrol [cytosol] → (2R,4S)-2-methyltetrahydrofuran-2,3,3,4-tetrol [periplasm]. quorum signal AI-2 exporter, encoded by JBPOLEAL_02385.
- ATP(4-) [cytosol] + H2O [cytosol] + (2R,4S)-2-methyltetrahydrofuran-2,3,3,4-tetrol [periplasm] → ADP(3-) [cytosol] + hydron [cytosol] + (2R,4S)-2-methyltetrahydrofuran-2,3,3,4-tetrol [cytosol] + phosphate [cytosol]. autoinducer-2 ABC transporter, encoded by JBPOLEAL_02571 and JBPOLEAL_02574 and JBPOLEAL_02572 and JBPOLEAL_02573.
- Cholate c [cytosol] + hydron [periplasm] → Cholate c [periplasm] + hydron [cytosol]. cholate transport via proton antiport, encoded by JBPOLEAL_04731.
- 4-hydroxybenzoate [cytosol] + hydron [periplasm] → 4-hydroxybenzoate [periplasm] + hydron [cytosol]. 4-hydroxybenzoate transport out via antiporter, encoded by JBPOLEAL_00582 and JBPOLEAL_00581.
- hydron [periplasm] + 3H-indole [periplasm] → hydron [cytosol] + 3H-indole [cytosol]. Indole transport via proton symport, irreversible (periplasm), encoded by JBPOLEAL_00655.
- 1-O-methyl-Beta-D-glucuronate [periplasm] + hydron [periplasm] → 1-O-methyl-Beta-D-glucuronate [cytosol] + hydron [cytosol]. 1-O-methyl-Beta-D-glucuronate transport via proton symport (periplasm), encoded by JBPOLEAL_02369.
- hydron [periplasm] + 7H-purine-2,6,8-triol [periplasm] → hydron [cytosol] + 7H-purine-2,6,8-triol [cytosol]. uric acid transporter, encoded by JBPOLEAL_00927.
- hydron [periplasm] + uridine [periplasm] → hydron [cytosol] + uridine [cytosol]. uridine transport in via proton symport (periplasm), encoded by GAP.
- hydron [periplasm] + L-xylulose [periplasm] → hydron [cytosol] + L-xylulose [cytosol]. L-xylulose transport in via proton symport (periplasm), encoded by GAP.
- hydron [periplasm] + S-methyl-L-methionine [periplasm] → hydron [cytosol] + S-methyl-L-methionine [cytosol]. S-methylmethionine permease (periplasm), encoded by GAP.
- D-galactonate [periplasm] + hydron [periplasm] → D-galactonate [cytosol] + hydron [cytosol]. D-galactonate transport via proton symport (periplasm), encoded by GAP.